# Metabolic pathways - Salmonella enterica subsp. enterica serovar Newport SL254 (part 3 of 10)
KEGG pathway see01100
Organism: Salmonella enterica subsp. enterica serovar Newport SL254 (Prokaryotes > Bacteria > Enterobacteria > Salmonella)
Genes are placed on KEGG's reference pathway by orthology. The organism may not use every step.

Menaquinone biosynthesis, chorismate (+ polyprenyl-PP) => menaquinol (module M00116, complete in this genome):
(1) Chorismate <=> Isochorismate (R01717, EC 5.4.4.2). Catalysed by isochorismate synthase: SNSL254_A0648; menaquinone-specific isochorismate synthase: SNSL254_A2495.
(2) Isochorismate <=> 2-Succinyl-5-enolpyruvyl-6-hydroxy-3-cyclohexene-1-carboxylate. Isochorismate + 2-Oxoglutarate <=> 2-Succinyl-5-enolpyruvyl-6-hydroxy-3-cyclohexene-1-carboxylate + CO2 (R08165, EC 2.2.1.9). Catalysed by 2-succinyl-5-enolpyruvyl-6-hydroxy-3-cyclohexene-1-carboxylate synthase: menD (SNSL254_A2494).
(3) 2-Succinyl-5-enolpyruvyl-6-hydroxy-3-cyclohexene-1-carboxylate <=> (1R,6R)-6-Hydroxy-2-succinylcyclohexa-2,4-diene-1-carboxylate. 2-Succinyl-5-enolpyruvyl-6-hydroxy-3-cyclohexene-1-carboxylate <=> (1R,6R)-6-Hydroxy-2-succinylcyclohexa-2,4-diene-1-carboxylate + Pyruvate (R08166, EC 4.2.99.20). Catalysed by 2-succinyl-6-hydroxy-2,4-cyclohexadiene-1-carboxylate synthase: SNSL254_A2493.
(4) (1R,6R)-6-Hydroxy-2-succinylcyclohexa-2,4-diene-1-carboxylate <=> 2-Succinylbenzoate. 2-Succinylbenzoate + H2O <=> (1R,6R)-6-Hydroxy-2-succinylcyclohexa-2,4-diene-1-carboxylate (R04031, EC 4.2.1.113). Catalysed by o-succinylbenzoate synthase: menC (SNSL254_A2491).
(5) 2-Succinylbenzoate <=> 2-Succinylbenzoyl-CoA. ATP + 2-Succinylbenzoate + CoA <=> AMP + Diphosphate + 2-Succinylbenzoyl-CoA (R04030, EC 6.2.1.26). Catalysed by o-succinylbenzoate---CoA ligase: menE (SNSL254_A2490).
(6) 2-Succinylbenzoyl-CoA <=> 1,4-Dihydroxy-2-naphthoyl-CoA. 2-Succinylbenzoyl-CoA <=> 1,4-Dihydroxy-2-naphthoyl-CoA + H2O (R07263, EC 4.1.3.36). Catalysed by naphthoate synthase: menB (SNSL254_A2492).
(7) 1,4-Dihydroxy-2-naphthoyl-CoA <=> 1,4-Dihydroxy-2-naphthoate. 1,4-Dihydroxy-2-naphthoyl-CoA + H2O <=> 1,4-Dihydroxy-2-naphthoate + CoA (R07262, EC 3.1.2.28). Catalysed by 1,4-dihydroxy-2-naphthoyl-CoA hydrolase: SNSL254_A1478.
(8) 1,4-Dihydroxy-2-naphthoate + all-trans-Polyprenyl diphosphate <=> Demethylmenaquinol. all-trans-Polyprenyl diphosphate + 1,4-Dihydroxy-2-naphthoate <=> Demethylmenaquinol + Diphosphate + CO2 (R10757, EC 2.5.1.74). Catalysed by 1,4-dihydroxy-2-naphthoate polyprenyltransferase: menA (SNSL254_A4420).
(9) Demethylmenaquinol <=> Menaquinol. Demethylmenaquinol + S-Adenosyl-L-methionine <=> Menaquinol + S-Adenosyl-L-homocysteine (R09736, EC 2.1.1.163). Catalysed by demethylmenaquinone methyltransferase / 2-methoxy-6-polyprenyl-1,4-benzoquinol methylase: SNSL254_A4250.

Ubiquinone biosynthesis, prokaryotes, chorismate (+ polyprenyl-PP) => ubiquinol (module M00117, complete in this genome):
(1) Chorismate <=> 4-Hydroxybenzoate. 4-Hydroxybenzoate + Pyruvate <=> Chorismate (R01302, EC 4.1.3.40). Catalysed by chorismate lyase: SNSL254_A4576.
(2) 4-Hydroxybenzoate + all-trans-Polyprenyl diphosphate <=> 4-Hydroxy-3-polyprenylbenzoate. all-trans-Polyprenyl diphosphate + 4-Hydroxybenzoate <=> 4-Hydroxy-3-polyprenylbenzoate + Diphosphate (R05000, EC 2.5.1.39). Catalysed by 4-hydroxybenzoate polyprenyltransferase: ubiA (SNSL254_A4577).
(3) 4-Hydroxy-3-polyprenylbenzoate <=> 2-Polyprenylphenol. 2-Polyprenylphenol + CO2 <=> 4-Hydroxy-3-polyprenylbenzoate (R04985, EC 4.1.1.98). Catalysed by 4-hydroxy-3-polyprenylbenzoate decarboxylase: ubiD (SNSL254_A4258); flavin prenyltransferase: SNSL254_A2544, kpdB (SNSL254_A3126).
(4) 2-Polyprenylphenol <=> 2-Polyprenyl-6-hydroxyphenol. 2-Polyprenylphenol + NADPH + H+ + Oxygen <=> 2-Polyprenyl-6-hydroxyphenol + NADP+ + H2O (R08768, EC 1.14.13.240). Catalysed by 2-polyprenylphenol 6-hydroxylase: SNSL254_A3292.
(5) 2-Polyprenyl-6-hydroxyphenol <=> 2-Polyprenyl-6-methoxyphenol. 2-Polyprenyl-6-hydroxyphenol + S-Adenosyl-L-methionine <=> 2-Polyprenyl-6-methoxyphenol + S-Adenosyl-L-homocysteine (R08769, EC 2.1.1.222). Catalysed by 2-polyprenyl-6-hydroxyphenyl methylase / 3-demethylubiquinone-9 3-methyltransferase: ubiG (SNSL254_A2461).
(6) 2-Polyprenyl-6-methoxyphenol <=> 2-Methoxy-6-all-trans-polyprenyl-1,4-benzoquinol. 2-Polyprenyl-6-methoxyphenol + Oxygen <=> 2-Methoxy-6-all-trans-polyprenyl-1,4-benzoquinol + H2O (R12658, EC 1.14.13.-). Catalysed by 2-octaprenyl-6-methoxyphenol hydroxylase: ubiH (SNSL254_A3293).
(7) 2-Methoxy-6-all-trans-polyprenyl-1,4-benzoquinol <=> 5-Methoxy-2-methyl-3-(all-trans-polyprenyl)benzene-1,4-diol. S-Adenosyl-L-methionine + 2-Methoxy-6-all-trans-polyprenyl-1,4-benzoquinol <=> S-Adenosyl-L-homocysteine + 5-Methoxy-2-methyl-3-(all-trans-polyprenyl)benzene-1,4-diol (R09737, EC 2.1.1.201). Catalysed by demethylmenaquinone methyltransferase / 2-methoxy-6-polyprenyl-1,4-benzoquinol methylase: SNSL254_A4250.
(8) 5-Methoxy-2-methyl-3-(all-trans-polyprenyl)benzene-1,4-diol <=> 3-Demethylubiquinol. 5-Methoxy-2-methyl-3-(all-trans-polyprenyl)benzene-1,4-diol + Reduced acceptor + Oxygen <=> 3-Demethylubiquinol + Acceptor + H2O (R12067, EC 1.14.99.60). Catalysed by 3-demethoxyubiquinol 3-hydroxylase: SNSL254_A0730.
(9) 3-Demethylubiquinol <=> Ubiquinol. S-Adenosyl-L-methionine + 3-Demethylubiquinol <=> S-Adenosyl-L-homocysteine + Ubiquinol (R12657, EC 2.1.1.64). Catalysed by 2-polyprenyl-6-hydroxyphenyl methylase / 3-demethylubiquinone-9 3-methyltransferase: ubiG.

C5 isoprenoid biosynthesis, non-mevalonate pathway (module M00096, complete in this genome):
(1) D-Glyceraldehyde 3-phosphate + Pyruvate <=> 1-Deoxy-D-xylulose 5-phosphate. Pyruvate + D-Glyceraldehyde 3-phosphate <=> 1-Deoxy-D-xylulose 5-phosphate + CO2 (R05636, EC 2.2.1.7). Catalysed by 1-deoxy-D-xylulose-5-phosphate synthase: dxs (SNSL254_A0469).
(2) 1-Deoxy-D-xylulose 5-phosphate <=> 2-C-Methyl-D-erythritol 4-phosphate. 2-C-Methyl-D-erythritol 4-phosphate + NADP+ <=> 1-Deoxy-D-xylulose 5-phosphate + NADPH + H+ (R05688, EC 1.1.1.267). Catalysed by 1-deoxy-D-xylulose-5-phosphate reductoisomerase: dxr (SNSL254_A0242).
(3) 2-C-Methyl-D-erythritol 4-phosphate <=> 4-(Cytidine 5'-diphospho)-2-C-methyl-D-erythritol. 2-C-Methyl-D-erythritol 4-phosphate + CTP <=> 4-(Cytidine 5'-diphospho)-2-C-methyl-D-erythritol + Diphosphate (R05633, EC 2.7.7.60). Catalysed by 2-C-methyl-D-erythritol 4-phosphate cytidylyltransferase: ispD (SNSL254_A3136).
(4) 4-(Cytidine 5'-diphospho)-2-C-methyl-D-erythritol <=> 2-Phospho-4-(cytidine 5'-diphospho)-2-C-methyl-D-erythritol. 4-(Cytidine 5'-diphospho)-2-C-methyl-D-erythritol + ATP <=> 2-Phospho-4-(cytidine 5'-diphospho)-2-C-methyl-D-erythritol + ADP (R05634, EC 2.7.1.148). Catalysed by 4-diphosphocytidyl-2-C-methyl-D-erythritol kinase: ispE (SNSL254_A1911).
(5) 2-Phospho-4-(cytidine 5'-diphospho)-2-C-methyl-D-erythritol <=> 2-C-Methyl-D-erythritol 2,4-cyclodiphosphate. 2-Phospho-4-(cytidine 5'-diphospho)-2-C-methyl-D-erythritol <=> 2-C-Methyl-D-erythritol 2,4-cyclodiphosphate + CMP (R05637, EC 4.6.1.12). Catalysed by 2-C-methyl-D-erythritol 2,4-cyclodiphosphate synthase: ispF (SNSL254_A3135).
(6) 2-C-Methyl-D-erythritol 2,4-cyclodiphosphate <=> 1-Hydroxy-2-methyl-2-butenyl 4-diphosphate. 2-C-Methyl-D-erythritol 2,4-cyclodiphosphate + 2 Reduced ferredoxin <=> 1-Hydroxy-2-methyl-2-butenyl 4-diphosphate + H2O + 2 Oxidized ferredoxin (R08689, EC 1.17.7.1). Catalysed by (E)-4-hydroxy-3-methylbut-2-enyl-diphosphate synthase: ispG (SNSL254_A2718). Alternatively: 1-Hydroxy-2-methyl-2-butenyl 4-diphosphate + H2O + Oxidized flavodoxin <=> 2-C-Methyl-D-erythritol 2,4-cyclodiphosphate + Reduced flavodoxin (R10859, EC 1.17.7.3). Catalysed by (E)-4-hydroxy-3-methylbut-2-enyl-diphosphate synthase: ispG.
(7) 1-Hydroxy-2-methyl-2-butenyl 4-diphosphate <=> Isopentenyl diphosphate. 1-Hydroxy-2-methyl-2-butenyl 4-diphosphate + 2 Reduced ferredoxin + 2 H+ <=> Isopentenyl diphosphate + 2 Oxidized ferredoxin + H2O (R05884, EC 1.17.7.4). Catalysed by 4-hydroxy-3-methylbut-2-en-1-yl diphosphate reductase: ispH (SNSL254_A0053).
(8) Isopentenyl diphosphate <=> Dimethylallyl diphosphate (R01123, EC 5.3.3.2). Catalysed by isopentenyl-diphosphate Delta-isomerase: idi (SNSL254_A3273).

Thiamine biosynthesis, prokaryotes, AIR (+ DXP/tyrosine) => TMP/TPP (module M00127, complete in this genome):
(1) Sulfur-carrier protein <=> Adenylyl-[sulfur-carrier protein]. Sulfur-carrier protein + ATP <=> Adenylyl-[sulfur-carrier protein] + Diphosphate (R07459, EC 2.7.7.73). Catalysed by sulfur carrier protein ThiS adenylyltransferase: thiF (SNSL254_A4494).
(2) Adenylyl-[sulfur-carrier protein] <=> Thiocarboxy-[sulfur-carrier protein]. [Enzyme]-S-sulfanylcysteine + Adenylyl-[sulfur-carrier protein] + Reduced acceptor <=> AMP + Thiocarboxy-[sulfur-carrier protein] + [Enzyme]-cysteine + Acceptor (R07461, EC 2.8.1.4). Catalysed by tRNA uracil 4-sulfurtransferase: thiI (SNSL254_A0472).
(3) New starting compound: L-Tyrosine <=> Iminoglycine. L-Tyrosine + S-Adenosyl-L-methionine + Reduced acceptor <=> Iminoglycine + 4-Cresol + 5'-Deoxyadenosine + L-Methionine + Acceptor (R10246, EC 4.1.99.19). Catalysed by 2-iminoacetate synthase: thiH (SNSL254_A4491).
(4) 1-Deoxy-D-xylulose 5-phosphate + Iminoglycine + Thiocarboxy-[sulfur-carrier protein] <=> 2-[(2R,5Z)-2-Carboxy-4-methylthiazol-5(2H)-ylidene]ethyl phosphate. 1-Deoxy-D-xylulose 5-phosphate + Iminoglycine + Thiocarboxy-[sulfur-carrier protein] <=> 2-[(2R,5Z)-2-Carboxy-4-methylthiazol-5(2H)-ylidene]ethyl phosphate + Sulfur-carrier protein + 2 H2O (R10247, EC 2.8.1.10). Catalysed by thiazole synthase: thiG (SNSL254_A4492).
(5) 2-[(2R,5Z)-2-Carboxy-4-methylthiazol-5(2H)-ylidene]ethyl phosphate <=> 2-(2-Carboxy-4-methylthiazol-5-yl)ethyl phosphate. Reaction R09977. No gene is listed for this step.
(6) New starting compound: Aminoimidazole ribotide <=> 4-Amino-2-methyl-5-(phosphooxymethyl)pyrimidine. Aminoimidazole ribotide + S-Adenosyl-L-methionine <=> 4-Amino-2-methyl-5-(phosphooxymethyl)pyrimidine + 5'-Deoxyadenosine + L-Methionine + Formate + CO (R03472, EC 4.1.99.17). Catalysed by phosphomethylpyrimidine synthase: thiC (SNSL254_A4496).
(7) 4-Amino-2-methyl-5-(phosphooxymethyl)pyrimidine <=> 4-Amino-5-hydroxymethyl-2-methylpyrimidine diphosphate. ATP + 4-Amino-2-methyl-5-(phosphooxymethyl)pyrimidine <=> ADP + 4-Amino-5-hydroxymethyl-2-methylpyrimidine diphosphate (R04509, EC 2.7.4.7). Catalysed by hydroxymethylpyrimidine/phosphomethylpyrimidine kinase: thiD (SNSL254_A2333).
(8) 4-Amino-5-hydroxymethyl-2-methylpyrimidine diphosphate + 2-(2-Carboxy-4-methylthiazol-5-yl)ethyl phosphate <=> Thiamin monophosphate. 4-Amino-5-hydroxymethyl-2-methylpyrimidine diphosphate + 2-(2-Carboxy-4-methylthiazol-5-yl)ethyl phosphate <=> Thiamin monophosphate + Diphosphate + CO2 (R10712, EC 2.5.1.3). Catalysed by thiamine-phosphate pyrophosphorylase: thiE (SNSL254_A4495).
(9) Thiamin monophosphate <=> Thiamin diphosphate. ATP + Thiamin monophosphate <=> ADP + Thiamin diphosphate (R00617, EC 2.7.4.16). Catalysed by thiamine-monophosphate kinase: thiL (SNSL254_A0466).

Deoxyribonucleotide biosynthesis, ADP/GDP/CDP/UDP => dATP/dGTP/dCTP/dUTP (module M00053, complete in this genome):
(1) ADP <=> dADP. dADP + Thioredoxin disulfide + H2O <=> Thioredoxin + ADP (R02017, EC 1.17.4.1). Catalysed by ribonucleoside-diphosphate reductase alpha chain: nrdA (SNSL254_A2462), SNSL254_A3007; ribonucleoside-diphosphate reductase beta chain: nrdB (SNSL254_A2463), SNSL254_A3008.
(2) dADP <=> dATP. ATP + dADP <=> ADP + dATP (R01137, EC 2.7.4.6). Catalysed by nucleoside-diphosphate kinase: ndk (SNSL254_A2721).
(3) New starting compound: GDP <=> dGDP. dGDP + Thioredoxin disulfide + H2O <=> GDP + Thioredoxin (R02019, EC 1.17.4.1). Catalysed by ribonucleoside-diphosphate reductase alpha chain: nrdA, SNSL254_A3007; ribonucleoside-diphosphate reductase beta chain: nrdB, SNSL254_A3008.
(4) dGDP <=> dGTP. ATP + dGDP <=> ADP + dGTP (R01857, EC 2.7.4.6). Catalysed by nucleoside-diphosphate kinase: ndk.
(5) New starting compound: CDP <=> dCDP. dCDP + Thioredoxin disulfide + H2O <=> Thioredoxin + CDP (R02024, EC 1.17.4.1). Catalysed by ribonucleoside-diphosphate reductase alpha chain: nrdA, SNSL254_A3007; ribonucleoside-diphosphate reductase beta chain: nrdB, SNSL254_A3008.
(6) dCDP <=> dCTP. ATP + dCDP <=> ADP + dCTP (R02326, EC 2.7.4.6). Catalysed by nucleoside-diphosphate kinase: ndk.
(7) New starting compound: UDP <=> dUDP. dUDP + Thioredoxin disulfide + H2O <=> Thioredoxin + UDP (R02018, EC 1.17.4.1). Catalysed by ribonucleoside-diphosphate reductase alpha chain: nrdA, SNSL254_A3007; ribonucleoside-diphosphate reductase beta chain: nrdB, SNSL254_A3008.
(8) dUDP <=> dUTP. ATP + dUDP <=> ADP + dUTP (R02331, EC 2.7.4.6). Catalysed by nucleoside-diphosphate kinase: ndk.

Gluconeogenesis, oxaloacetate => fructose-6P (module M00003, complete in this genome):
(1) Oxaloacetate <=> Phosphoenolpyruvate. ATP + Oxaloacetate <=> ADP + Phosphoenolpyruvate + CO2 (R00341, EC 4.1.1.49). Catalysed by phosphoenolpyruvate carboxykinase (ATP): pckA (SNSL254_A3773).
(2) Phosphoenolpyruvate <=> 2-Phospho-D-glycerate. Reaction R00658 (eno), as in step 9 of module M00001.
(3) 2-Phospho-D-glycerate <=> 3-Phospho-D-glycerate. Reaction R01518 (gpmA, gpmI, SNSL254_A4943), as in step 8 of module M00001.
(4) 3-Phospho-D-glycerate <=> 3-Phospho-D-glyceroyl phosphate. Reaction R01512 (pgk), as in step 7 of module M00001.
(5) 3-Phospho-D-glyceroyl phosphate <=> D-Glyceraldehyde 3-phosphate. Reaction R01061 (gapA), as in step 6 of module M00001.
(6) D-Glyceraldehyde 3-phosphate <=> Glycerone phosphate. Reaction R01015 (tpiA), as in step 5 of module M00001.
(7) Glycerone phosphate + D-Glyceraldehyde 3-phosphate <=> D-Fructose 1,6-bisphosphate. Reaction R01068 (fbaA), as in step 4 of module M00001.
(8) D-Fructose 1,6-bisphosphate <=> D-Fructose 6-phosphate. D-Fructose 1,6-bisphosphate + H2O <=> D-Fructose 6-phosphate + Orthophosphate (R00762, EC 3.1.3.11). Catalysed by fructose-1,6-bisphosphatase II: glpX (SNSL254_A3318), glpX1 (SNSL254_A4414); fructose-1,6-bisphosphatase I: fbp (SNSL254_A4780).

Siroheme biosynthesis, glutamyl-tRNA => siroheme (module M00846, complete in this genome):
(1) L-Glutamyl-tRNA(Glu) <=> (S)-4-Amino-5-oxopentanoate. Reaction R04109 (hemA), as in step 2 of module M00121.
(2) (S)-4-Amino-5-oxopentanoate <=> 5-Aminolevulinate. Reaction R02272 (hemL), as in step 3 of module M00121.
(3) 5-Aminolevulinate <=> Porphobilinogen. Reaction R00036 (hemB), as in step 4 of module M00121.
(4) Porphobilinogen <=> Hydroxymethylbilane. Reaction R00084 (hemC), as in step 5 of module M00121.
(5) Hydroxymethylbilane <=> Uroporphyrinogen III. Reaction R03165 (hemD), as in step 6 of module M00121.
(6) Uroporphyrinogen III <=> Precorrin 2. 2 S-Adenosyl-L-methionine + Uroporphyrinogen III <=> 2 S-Adenosyl-L-homocysteine + Precorrin 2 (R03194, EC 2.1.1.107). Catalysed by uroporphyrin-III C-methyltransferase / precorrin-2 dehydrogenase / sirohydrochlorin ferrochelatase: cysG (SNSL254_A3749); uroporphyrin-III C-methyltransferase: SNSL254_A4218.
(7) Precorrin 2 <=> Sirohydrochlorin. Precorrin 2 + NAD+ <=> Sirohydrochlorin + NADH + H+ (R03947, EC 1.3.1.76). Catalysed by uroporphyrin-III C-methyltransferase / precorrin-2 dehydrogenase / sirohydrochlorin ferrochelatase: cysG.
(8) Sirohydrochlorin <=> Siroheme. Siroheme + 2 H+ <=> Fe2+ + Sirohydrochlorin (R02864, EC 4.99.1.4). Catalysed by uroporphyrin-III C-methyltransferase / precorrin-2 dehydrogenase / sirohydrochlorin ferrochelatase: cysG.

Ubiquinone biosynthesis, O2-independent, prokaryotes, chorismate (+ polyprenyl-PP) => ubiquinol (module M00989, complete in this genome):
(1) Chorismate <=> 4-Hydroxybenzoate. Reaction R01302 (SNSL254_A4576), as in step 1 of module M00117.
(2) 4-Hydroxybenzoate + all-trans-Polyprenyl diphosphate <=> 4-Hydroxy-3-polyprenylbenzoate. Reaction R05000 (ubiA), as in step 2 of module M00117.
(3) 4-Hydroxy-3-polyprenylbenzoate <=> 2-Polyprenylphenol. Reaction R04985 (ubiD, SNSL254_A2544, kpdB), as in step 3 of module M00117.
(4) 2-Polyprenylphenol <=> 2-Polyprenyl-6-hydroxyphenol. 2-Polyprenylphenol + Prephenate + Acceptor <=> 2-Polyprenyl-6-hydroxyphenol + Phenylpyruvate + CO2 + Reduced acceptor (R13439, EC 1.97.1.15). Catalysed by 2-(all-trans-polyprenyl)phenol 6-hydroxylase (prephenate) UbiU: SNSL254_A3532; 2-(all-trans-polyprenyl)phenol 6-hydroxylase (prephenate) UbiV: SNSL254_A3533.
(5) 2-Polyprenyl-6-hydroxyphenol <=> 2-Polyprenyl-6-methoxyphenol. Reaction R08769 (ubiG), as in step 5 of module M00117.
(6) 2-Polyprenyl-6-methoxyphenol <=> 2-Methoxy-6-all-trans-polyprenyl-1,4-benzoquinol. 2-Polyprenyl-6-methoxyphenol + Prephenate + Acceptor <=> 2-Methoxy-6-all-trans-polyprenyl-1,4-benzoquinol + Phenylpyruvate + CO2 + Reduced acceptor (R13440, EC 1.97.1.15). Catalysed by 2-(all-trans-polyprenyl)phenol 6-hydroxylase (prephenate) UbiU: SNSL254_A3532; 2-(all-trans-polyprenyl)phenol 6-hydroxylase (prephenate) UbiV: SNSL254_A3533.
(7) 2-Methoxy-6-all-trans-polyprenyl-1,4-benzoquinol <=> 5-Methoxy-2-methyl-3-(all-trans-polyprenyl)benzene-1,4-diol. Reaction R09737 (SNSL254_A4250), as in step 7 of module M00117.
(8) 5-Methoxy-2-methyl-3-(all-trans-polyprenyl)benzene-1,4-diol <=> 3-Demethylubiquinol. 5-Methoxy-2-methyl-3-(all-trans-polyprenyl)benzene-1,4-diol + Prephenate + Acceptor <=> 3-Demethylubiquinol + Phenylpyruvate + CO2 + Reduced acceptor (R13441, EC 1.97.1.15). Catalysed by 2-(all-trans-polyprenyl)phenol 6-hydroxylase (prephenate) UbiU: SNSL254_A3532; 2-(all-trans-polyprenyl)phenol 6-hydroxylase (prephenate) UbiV: SNSL254_A3533.
(9) 3-Demethylubiquinol <=> Ubiquinol. Reaction R12657 (ubiG), as in step 9 of module M00117.

PreQ1 biosynthesis, GTP => 7-Aminomethyl-7-deazaguanine (module M00988, complete in this genome):
(1) GTP <=> Formamidopyrimidine nucleoside triphosphate. Reaction R00428 (folE), as in step 1 of module M00126.
(2) Formamidopyrimidine nucleoside triphosphate <=> 2,5-Diaminopyrimidine nucleoside triphosphate. Reaction R05046 (folE), as in step 2 of module M00126.
(3) 2,5-Diaminopyrimidine nucleoside triphosphate <=> 2,5-Diamino-6-(5'-triphosphoryl-3',4'-trihydroxy-2'-oxopentyl)-amino-4-oxopyrimidine. Reaction R05048 (folE), as in step 3 of module M00126.
(4) 2,5-Diamino-6-(5'-triphosphoryl-3',4'-trihydroxy-2'-oxopentyl)-amino-4-oxopyrimidine <=> 7,8-Dihydroneopterin 3'-triphosphate. Reaction R04639 (folE), as in step 4 of module M00126.
(5) 7,8-Dihydroneopterin 3'-triphosphate <=> 6-Carboxy-5,6,7,8-tetrahydropterin. 7,8-Dihydroneopterin 3'-triphosphate + H2O <=> 6-Carboxy-5,6,7,8-tetrahydropterin + Acetaldehyde + Triphosphate (R09959, EC 4.1.2.50). Catalysed by 6-pyruvoyltetrahydropterin/6-carboxytetrahydropterin synthase: SNSL254_A3160.
(6) 6-Carboxy-5,6,7,8-tetrahydropterin <=> 7-Carboxy-7-carbaguanine. 6-Carboxy-5,6,7,8-tetrahydropterin <=> 7-Carboxy-7-carbaguanine + Ammonia (R10002, EC 4.3.99.3). Catalysed by 7-carboxy-7-deazaguanine synthase: SNSL254_A3167.
(7) 7-Carboxy-7-carbaguanine <=> 7-Cyano-7-carbaguanine. 2 ATP + Ammonia + 7-Carboxy-7-carbaguanine <=> 2 AMP + 2 Diphosphate + 7-Cyano-7-carbaguanine (R09978, EC 6.3.4.20). Catalysed by 7-cyano-7-deazaguanine synthase: SNSL254_A0504.
(8) 7-Cyano-7-carbaguanine <=> 7-Aminomethyl-7-carbaguanine. 7-Aminomethyl-7-carbaguanine + 2 NADP+ <=> 7-Cyano-7-carbaguanine + 2 NADPH + 2 H+ (R07605, EC 1.7.1.13). Catalysed by 7-cyano-7-deazaguanine reductase: queF (SNSL254_A3191).

Shikimate pathway, phosphoenolpyruvate + erythrose-4P => chorismate (module M00022, complete in this genome):
(1) Phosphoenolpyruvate + D-Erythrose 4-phosphate <=> 2-Dehydro-3-deoxy-D-arabino-heptonate 7-phosphate. Phosphoenolpyruvate + D-Erythrose 4-phosphate + H2O <=> 2-Dehydro-3-deoxy-D-arabino-heptonate 7-phosphate + Orthophosphate (R01826, EC 2.5.1.54). Catalysed by 3-deoxy-7-phosphoheptulonate synthase: aroG (SNSL254_A0824), aroH (SNSL254_A1458), aroF (SNSL254_A2883).
(2) 2-Dehydro-3-deoxy-D-arabino-heptonate 7-phosphate <=> 3-Dehydroquinate. 2-Dehydro-3-deoxy-D-arabino-heptonate 7-phosphate <=> 3-Dehydroquinate + Orthophosphate (R03083, EC 4.2.3.4). Catalysed by 3-dehydroquinate synthase: aroB (SNSL254_A3758).
(3) 3-Dehydroquinate <=> 3-Dehydroshikimate. 3-Dehydroquinate <=> 3-Dehydroshikimate + H2O (R03084, EC 4.2.1.10). Catalysed by 3-dehydroquinate dehydratase I: aroD (SNSL254_A1470).
(4) 3-Dehydroshikimate <=> Shikimate. Shikimate + NADP+ <=> 3-Dehydroshikimate + NADPH + H+ (R02413, EC 1.1.1.25, 1.1.1.282). Catalysed by shikimate dehydrogenase: aroE (SNSL254_A3670); quinate/shikimate dehydrogenase: SNSL254_A1471.
(5) Shikimate <=> Shikimate 3-phosphate. ATP + Shikimate <=> ADP + Shikimate 3-phosphate (R02412, EC 2.7.1.71). Catalysed by shikimate kinase: aroK (SNSL254_A0431), aroK (SNSL254_A3759).
(6) Shikimate 3-phosphate <=> 5-O-(1-Carboxyvinyl)-3-phosphoshikimate. Phosphoenolpyruvate + Shikimate 3-phosphate <=> Orthophosphate + 5-O-(1-Carboxyvinyl)-3-phosphoshikimate (R03460, EC 2.5.1.19). Catalysed by 3-phosphoshikimate 1-carboxyvinyltransferase: aroA (SNSL254_A1011).
(7) 5-O-(1-Carboxyvinyl)-3-phosphoshikimate <=> Chorismate. 5-O-(1-Carboxyvinyl)-3-phosphoshikimate <=> Chorismate + Orthophosphate (R01714, EC 4.2.3.5). Catalysed by chorismate synthase: aroC (SNSL254_A2573).

Pyridoxal phosphate biosynthesis, erythrose-4P => pyridoxal-P (module M00124, complete in this genome):
(1) D-Erythrose 4-phosphate <=> 4-Phospho-D-erythronate. D-Erythrose 4-phosphate + NAD+ + H2O <=> 4-Phospho-D-erythronate + NADH + H+ (R01825, EC 1.2.1.72). Catalysed by D-erythrose 4-phosphate dehydrogenase: epd (SNSL254_A3310).
(2) 4-Phospho-D-erythronate <=> 2-Oxo-3-hydroxy-4-phosphobutanoate. 4-Phospho-D-erythronate + NAD+ <=> 2-Oxo-3-hydroxy-4-phosphobutanoate + NADH + H+ (R04210, EC 1.1.1.290). Catalysed by erythronate-4-phosphate dehydrogenase: pdxB (SNSL254_A2558).
(3) 2-Oxo-3-hydroxy-4-phosphobutanoate <=> O-Phospho-4-hydroxy-L-threonine. O-Phospho-4-hydroxy-L-threonine + 2-Oxoglutarate <=> 2-Oxo-3-hydroxy-4-phosphobutanoate + L-Glutamate (R05085, EC 2.6.1.52). Catalysed by phosphoserine aminotransferase: serC (SNSL254_A1010).
(4) O-Phospho-4-hydroxy-L-threonine <=> 2-Amino-3-oxo-4-phosphonooxybutyrate. O-Phospho-4-hydroxy-L-threonine + NAD+ <=> 2-Amino-3-oxo-4-phosphonooxybutyrate + NADH + H+ (R05681, EC 1.1.1.262). Catalysed by 4-hydroxythreonine-4-phosphate dehydrogenase: pdxA (SNSL254_A0096).
(5) 2-Amino-3-oxo-4-phosphonooxybutyrate <=> 3-Amino-2-oxopropyl phosphate. 2-Amino-3-oxo-4-phosphonooxybutyrate <=> 3-Amino-2-oxopropyl phosphate + CO2 (R07406, EC 1.1.1.262). Catalysed by 4-hydroxythreonine-4-phosphate dehydrogenase: pdxA.
(6) 3-Amino-2-oxopropyl phosphate <=> Pyridoxine phosphate. 3-Amino-2-oxopropyl phosphate + 1-Deoxy-D-xylulose 5-phosphate <=> Pyridoxine phosphate + Orthophosphate + 2 H2O (R05838, EC 2.6.99.2). Catalysed by pyridoxine 5-phosphate synthase: pdxJ (SNSL254_A2781).
(7) Pyridoxine phosphate <=> Pyridoxal phosphate. Pyridoxine phosphate + Oxygen <=> Hydrogen peroxide + Pyridoxal phosphate (R00278, EC 1.4.3.5). Catalysed by pyridoxamine 5'-phosphate oxidase: pdxH (SNSL254_A1558).

Lysine degradation, bacteria, L-lysine => succinate (module M00956, complete in this genome):
(1) L-Lysine <=> Cadaverine. L-Lysine <=> Cadaverine + CO2 (R00462, EC 4.1.1.18). Catalysed by lysine decarboxylase: SNSL254_A0256, SNSL254_A2760.
(2) Cadaverine <=> 5-Aminopentanal. Cadaverine + 2-Oxoglutarate <=> 5-Aminopentanal + L-Glutamate (R12214, EC 2.6.1.82). Catalysed by putrescine aminotransferase: ygjG (SNSL254_A3479).
(3) 5-Aminopentanal <=> 5-Aminopentanoate. 5-Aminopentanal + NAD+ + H2O <=> 5-Aminopentanoate + NADH + H+ (R12215, EC 1.2.1.19). Catalysed by aminobutyraldehyde dehydrogenase: ydcW (SNSL254_A1712).
(4) 5-Aminopentanoate <=> 5-Oxopentanoate. 5-Aminopentanoate + 2-Oxoglutarate <=> 5-Oxopentanoate + L-Glutamate (R02274, EC 2.6.1.48). Catalysed by 4-aminobutyrate aminotransferase / (S)-3-amino-2-methylpropionate transaminase / 5-aminovalerate transaminase: gabT (SNSL254_A2989).
(5) 5-Oxopentanoate <=> Glutarate. 5-Oxopentanoate + NAD+ + H2O <=> Glutarate + NADH + H+ (R02401, EC 1.2.1.20). Catalysed by succinate-semialdehyde dehydrogenase / glutarate-semialdehyde dehydrogenase: SNSL254_A2988, SNSL254_A4876.
(6) Glutarate + 2-Oxoglutarate <=> (S)-2-Hydroxyglutarate + Succinate. Glutarate + 2-Oxoglutarate + Oxygen <=> (S)-2-Hydroxyglutarate + Succinate + CO2 (R12216, EC 1.14.11.64). Catalysed by glutarate dioxygenase: SNSL254_A2986.
(7) (S)-2-Hydroxyglutarate <=> 2-Oxoglutarate. (S)-2-Hydroxyglutarate + Quinone <=> 2-Oxoglutarate + Hydroquinone (R12217, EC 1.1.5.13). Catalysed by (S)-2-hydroxyglutarate dehydrogenase: SNSL254_A2987.

UDP-MurNAc biosynthesis, Fru-6P => UDP-MurNAc (module M00995, complete in this genome):
(1) D-Fructose 6-phosphate <=> D-Glucosamine 6-phosphate. L-Glutamine + D-Fructose 6-phosphate <=> L-Glutamate + D-Glucosamine 6-phosphate (R00768, EC 2.6.1.16). Catalysed by glutamine---fructose-6-phosphate transaminase (isomerizing): glmS (SNSL254_A4142).
(2) D-Glucosamine 6-phosphate <=> alpha-D-Glucosamine 1-phosphate. alpha-D-Glucosamine 1-phosphate <=> D-Glucosamine 6-phosphate (R02060, EC 5.4.2.10). Catalysed by phosphoglucosamine mutase: glmM (SNSL254_A3553).
(3) alpha-D-Glucosamine 1-phosphate <=> N-Acetyl-alpha-D-glucosamine 1-phosphate. Acetyl-CoA + alpha-D-Glucosamine 1-phosphate <=> CoA + N-Acetyl-alpha-D-glucosamine 1-phosphate (R05332, EC 2.3.1.157). Catalysed by bifunctional UDP-N-acetylglucosamine pyrophosphorylase / glucosamine-1-phosphate N-acetyltransferase: glmU (SNSL254_A4143).
(4) N-Acetyl-alpha-D-glucosamine 1-phosphate <=> UDP-N-acetyl-alpha-D-glucosamine. UTP + N-Acetyl-alpha-D-glucosamine 1-phosphate <=> Diphosphate + UDP-N-acetyl-alpha-D-glucosamine (R00416, EC 2.7.7.23). Catalysed by bifunctional UDP-N-acetylglucosamine pyrophosphorylase / glucosamine-1-phosphate N-acetyltransferase: glmU.
(5) UDP-N-acetyl-alpha-D-glucosamine <=> UDP-N-acetyl-3-(1-carboxyvinyl)-D-glucosamine. Phosphoenolpyruvate + UDP-N-acetyl-alpha-D-glucosamine <=> UDP-N-acetyl-3-(1-carboxyvinyl)-D-glucosamine + Orthophosphate (R00660, EC 2.5.1.7). Catalysed by UDP-N-acetylglucosamine 1-carboxyvinyltransferase: murA (SNSL254_A3568).
(6) UDP-N-acetyl-3-(1-carboxyvinyl)-D-glucosamine <=> UDP-N-acetylmuramate. UDP-N-acetylmuramate + NAD+ <=> UDP-N-acetyl-3-(1-carboxyvinyl)-D-glucosamine + NADH + H+ (R03191, EC 1.3.1.98). Catalysed by UDP-N-acetylmuramate dehydrogenase: murB (SNSL254_A4470). Alternatively: UDP-N-acetylmuramate + NADP+ <=> UDP-N-acetyl-3-(1-carboxyvinyl)-D-glucosamine + NADPH + H+ (R03192, EC 1.3.1.98). Catalysed by UDP-N-acetylmuramate dehydrogenase: murB.

Methylcitrate cycle (module M00982, complete in this genome):
(1) Oxaloacetate + Propanoyl-CoA <=> 2-Methylcitrate. 2-Methylcitrate + CoA <=> Propanoyl-CoA + Oxaloacetate + H2O (R00931, EC 2.3.3.5). Catalysed by 2-methylcitrate synthase: prpC.
(2) 2-Methylcitrate <=> 2-Methyl-trans-aconitate. Reaction R11263. No gene is listed for this step.
(3) 2-Methyl-trans-aconitate <=> (Z)-But-2-ene-1,2,3-tricarboxylate. Reaction R11264. No gene is listed for this step.
  Alternative to steps 2-3: 2-Methylcitrate <=> (Z)-But-2-ene-1,2,3-tricarboxylate. 2-Methylcitrate <=> (Z)-But-2-ene-1,2,3-tricarboxylate + H2O (R04424, EC 4.2.1.79). Catalysed by 2-methylcitrate dehydratase: prpD (SNSL254_A0410).
(4) (Z)-But-2-ene-1,2,3-tricarboxylate <=> (2S,3R)-3-Hydroxybutane-1,2,3-tricarboxylate. (2S,3R)-3-Hydroxybutane-1,2,3-tricarboxylate <=> (Z)-But-2-ene-1,2,3-tricarboxylate + H2O (R04425, EC 4.2.1.99). Catalysed by aconitate hydratase 2 / 2-methylisocitrate dehydratase: acnB; aconitate hydratase A / 2-methylisocitrate dehydratase: acnA.
(5) (2S,3R)-3-Hydroxybutane-1,2,3-tricarboxylate <=> Succinate. (2S,3R)-3-Hydroxybutane-1,2,3-tricarboxylate <=> Pyruvate + Succinate (R00409, EC 4.1.3.30). Catalysed by isocitrate/methylisocitrate lyase: aceA (SNSL254_A4520); methylisocitrate lyase: prpB (SNSL254_A0408).
(6) Succinate <=> Fumarate. Reaction R02164 (sdhA, SNSL254_A0794, sdhC, sdhD, frdA, frdB, frdC, SNSL254_A4701), as in step 8 of module M00009.
(7) Fumarate <=> (S)-Malate. Reaction R01082 (SNSL254_A1501, SNSL254_A1577, fumB, SNSL254_A0826, SNSL254_A0825, fumC, SNSL254_A3317), as in step 9 of module M00009.
(8) (S)-Malate <=> Oxaloacetate. Reaction R00342 (mdh), as in step 10 of module M00009.

Tryptophan biosynthesis, chorismate => tryptophan (module M00023, complete in this genome):
(1) Chorismate <=> Anthranilate. Chorismate + Ammonia <=> Anthranilate + Pyruvate + H2O (R00985, EC 4.1.3.27). Catalysed by anthranilate synthase component I: trpE (SNSL254_A1850); anthranilate synthase/phosphoribosyltransferase: trpD (SNSL254_A1851). Alternatively: Chorismate + L-Glutamine <=> Anthranilate + Pyruvate + L-Glutamate (R00986, EC 4.1.3.27). Catalysed by anthranilate synthase component I: trpE; anthranilate synthase/phosphoribosyltransferase: trpD.
(2) Anthranilate <=> N-(5-Phospho-D-ribosyl)anthranilate. N-(5-Phospho-D-ribosyl)anthranilate + Diphosphate <=> Anthranilate + 5-Phospho-alpha-D-ribose 1-diphosphate (R01073, EC 2.4.2.18). Catalysed by anthranilate synthase/phosphoribosyltransferase: trpD.
